Folate biosynthesis in Bacillus anthracis str. Ames
Subsystem of Bacillus anthracis str. Ames (ModelSEED/ProjectNotebooks), a genome-scale metabolic model of Bacillus anthracis str. Ames. It holds 15 reactions and 12 genes.
The model file names no subsystems; reactions are grouped by the subsystem or pathway that their identifiers have in BiGG, VMH, KEGG or MetaCyc, so a group may be only a fragment of its pathway.

1. GTP 7,8-8,9-dihydrolase, EC 3.5.4.16
   H2O + GTP -> Formamidopyrimidine nucleoside triphosphate  (cytosol)
   Genes: peg_1411

2. Formamidopyrimidine nucleoside triphosphate 7,8-8,9-dihydrolase, EC 3.5.4.16
   H2O + Formamidopyrimidine nucleoside triphosphate <-> Formate + H+ + 2,5-Diaminopyrimidine nucleoside triphosphate  (cytosol)
   Genes: peg_1411

3. GTP 7,8-8,9-dihydrolase, EC 3.5.4.16
   2,5-Diaminopyrimidine nucleoside triphosphate <-> 2,5-Diamino-6-(5'-triphosphoryl-3',4'-trihydroxy-2'-oxopentyl)- amino-4-oxopyrimidine  (cytosol)
   Genes: peg_1411

4. 2-Amino-4-hydroxy-6-(erythro-1,2,3-trihydroxypropyl), EC 3.5.4.16
   2,5-Diamino-6-(5'-triphosphoryl-3',4'-trihydroxy-2'-oxopentyl)- amino-4-oxopyrimidine -> H2O + 7,8-Dihydroneopterin 3'-triphosphate  (cytosol)
   Genes: peg_1411

5. 2-Amino-4-hydroxy-6-(erythro-1,2,3-trihydroxypropyl), EC 3.1.3.1
   3 H2O + 7,8-Dihydroneopterin 3'-triphosphate -> Dihydroneopterin + 3 H+ + 3 Phosphate  (cytosol)
   Genes: peg_4224 or peg_2761

6. 2-Amino-4-hydroxy-6-(D-erythro-1,2,3-trihydroxypropyl)-7,8-, EC 4.1.2.25
   Dihydroneopterin <-> Glycolaldehyde + 6-hydroxymethyl dihydropterin  (cytosol)
   Genes: peg_69

7. ATP:2-amino-4-hydroxy-6-hydroxymethyl-7,8-dihydropteridine, EC 2.7.6.3
   6-hydroxymethyl dihydropterin + ATP <-> AMP + 2-Amino-4-hydroxy-6-hydroxymethyl-7-8-dihydropteridinediphosphate  (cytosol)
   Genes: peg_70

8. 2-Amino-4-hydroxy-6-hydroxymethyl-7,8-dihydropteridine-, EC 2.5.1.15
   ABEE + 2-Amino-4-hydroxy-6-hydroxymethyl-7-8-dihydropteridinediphosphate -> PPi + Dihydropteroate  (cytosol)
   Genes: peg_68

9. 7,8-dihydropteroate:L-glutamate ligase (ADP-forming), EC 6.3.2.12, 6.3.2.17
   ATP + L-Glutamate + Dihydropteroate -> H+ + Phosphate + ADP + Dihydrofolate  (cytosol)
   Genes: peg_4330

10. 2-Amino-4-hydroxy-6-hydroxymethyl-7,8-dihydropteridine:4-, EC 2.5.1.15
   ABEE + 6-hydroxymethyl dihydropterin <-> H2O + Dihydropteroate  (cytosol)
   Genes: peg_68

11. chorismate:L-glutamine aminotransferase, EC 2.6.1.85
   L-Glutamine + Chorismate <-> ADC + L-Glutamate  (cytosol)
   Genes: peg_66 or peg_65 or peg_1149

12. Tetrahydrofolate:L-glutamate gamma-ligase (ADP-forming), EC 6.3.2.17
   Tetrahydrofolate + ATP + L-Glutamate -> H+ + THF-L-glutamate + Phosphate + ADP  (cytosol)
   Genes: peg_4330

13. 4-amino-4-deoxychorismate pyruvate-lyase, EC 4.1.3.38
   ADC -> ABEE + H+ + Pyruvate  (cytosol)
   Genes: peg_67

14. NADH:6,7-dihydropteridine oxidoreductase, EC 1.5.1.34, 1.6.99.7
   H+ + NADH + Dihydrobiopterin <-> NAD + Tetrahydrobiopterin  (cytosol)
   Genes: peg_3094

15. NADPH:6,7-dihydropteridine oxidoreductase, EC 1.5.1.34
   H+ + NADPH + Dihydrobiopterin <-> NADP + Tetrahydrobiopterin  (cytosol)
   Genes: peg_3094

Genes: peg_1411, peg_67, peg_70, peg_69, peg_4330, peg_66, peg_65, peg_1149, peg_68, peg_3094, peg_4224, peg_2761